Path2Models BMID000000140911: Chloroalkane and chloroalkene degradation
Organism: Haloarcula hispanica (strain ATCC 33960 / DSM 4426 / JCM 8911 / NBRC 102182 / NCIMB 2187 / VKM B-1755)
6 reactions and 6 genes.
The model assigns no subsystems; reactions are grouped by the KEGG pathway of their KEGG reaction, so a group may be only a fragment of its pathway. Arrows are two-way because the pipeline did not curate directions.

1. trans-3-Chloro-2-propene-1-ol:NAD+ oxidoreductase, EC 1.1.1.1
   H(+) + NADH(2-) + trans-3-Chloroallyl aldehyde <-> 3-chloroprop-2-en-1-ol + NAD(+)  (intracellular)
   Genes: HAH_RS09575

2. cis-3-chloro-2-propene-1-ol:NAD+ oxidoreductase, EC 1.1.1.1
   H(+) + NADH(2-) + cis-3-Chloroallyl aldehyde <-> cis-3-chloroprop-2-en-1-ol + NAD(+)  (intracellular)
   Genes: HAH_RS09575

3. Chloroacetaldehyde:NAD+ oxidoreductase, EC 1.2.1.-, 1.2.1.3
   2 H(+) + NADH(2-) + chloroacetate <-> chloroacetaldehyde + H2O + NAD(+)  (intracellular)
   Genes: xacF or HAH_RS12055 or HAH_RS14120

4. R05237, EC 1.2.1.3
   H2O + trans-3-Chloroallyl aldehyde <-> 2 H(+) + 3-chloroacrylate  (intracellular)
   Genes: xacF or HAH_RS12055 or HAH_RS14120

5. R05238, EC 1.2.1.3
   H2O + cis-3-Chloroallyl aldehyde <-> 2 H(+) + cis-3-Chloroacrylic acid  (intracellular)
   Genes: xacF or HAH_RS12055 or HAH_RS14120

6. Chloroacetic acid halidohydrolase, EC 3.8.1.10, 3.8.1.2, 3.8.1.3, 3.8.1.9
   H(+) + glycolate + Cl(-) <-> chloroacetate + H2O  (intracellular)
   Genes: HAH_RS04790 or MetaCyc_GIY3_985_MONOMER

Genes: HAH_RS09575, xacF, HAH_RS12055, HAH_RS14120, HAH_RS04790, MetaCyc_GIY3_985_MONOMER